364 (emmaatlls/git_repository_emma): Cofactor and Prosthetic Group Biosynthesis
Organism: an organism or community that the file does not name
119 reactions and 115 genes.
The model file names no subsystems; reactions are grouped by the subsystem or pathway that their identifiers have in BiGG, VMH, KEGG or MetaCyc, so a group may be only a fragment of its pathway.

- Apoprotein + CoA => Acyl carrier protein + Adenosine 3',5'-bisphosphate in the cytosol. Acyl-carrier protein synthase (EC 2.7.8.7), no gene assigned. MetaNetX MNXR95403.
- Chorismate + L-Glutamine => 4-amino-4-deoxychorismate + L-Glutamate in the cytosol. 4-amino-4-deoxychorismate synthase (EC 2.6.1.85), encoded by POLKBP_00547 or POLKBP_00823 or POLKBP_03142. Rhea 11672, 11673; KEGG R01716; MetaNetX MNXR95440.
- 4-amino-4-deoxychorismate => 4-Aminobenzoate + H+ + Pyruvate in the cytosol. 4-aminobenzoate synthase (EC 4.1.3.38), encoded by POLKBP_00823. Rhea 16201, 16202; KEGG R05553; MetaNetX MNXR95436.
- 4-Aminobenzoate + 6-hydroxymethyl-dihydropterin pyrophosphate => Dihydropteroate + Diphosphate in the cytosol. Dihydropteroate synthase (EC 2.5.1.15), encoded by POLKBP_01102. Rhea 19949, 19950; KEGG R03067; MetaNetX MNXR140085.
- ATP + Dihydropteroate + L-Glutamate => ADP + 7,8-Dihydrofolate + H+ + Phosphate in the cytosol. Dihydrofolate synthase (EC 6.3.2.12, 6.3.2.17), encoded by POLKBP_00478. Rhea 23584, 23585; KEGG R02237; MetaNetX MNXR140043.
- 7,8-Dihydrofolate + H+ + NADPH <=> NADP+ + 5,6,7,8-Tetrahydrofolate in the cytosol. Dihydrofolate reductase (EC 1.5.1.3), encoded by POLKBP_00345 or POLKBP_02857. Rhea 15009, 15010; KEGG R00939; MetaNetX MNXR97401.
- Glyceraldehyde 3-phosphate + H+ + Pyruvate => CO2 + 1-deoxy-D-xylulose 5-phosphate in the cytosol. 1-deoxy-D-xylulose 5-phosphate synthase (EC 2.2.1.7), encoded by POLKBP_02171. Rhea 12605, 12606; KEGG R05636; MetaNetX MNXR97831.
- 1-deoxy-D-xylulose 5-phosphate + H+ + NADPH => 2-C-methyl-D-erythritol 4-phosphate + NADP+ in the cytosol. 1-deoxy-D-xylulose reductoisomerase (EC 1.1.1.267), encoded by POLKBP_00909. Rhea 13717, 13718; KEGG R05688; MetaNetX MNXR97830.
- 2-C-methyl-D-erythritol 4-phosphate + CTP + H+ => 4-(cytidine 5'-diphospho)-2-C-methyl-D-erythritol + Diphosphate in the cytosol. 2-C-methyl-D-erythritol 4-phosphate cytidylyltransferase (EC 2.7.7.60), encoded by POLKBP_01088. Rhea 13429, 13430; KEGG R05633; MetaNetX MNXR96807.
- 4-(cytidine 5'-diphospho)-2-C-methyl-D-erythritol + ATP => 2-phospho-4-(cytidine 5'-diphospho)-2-C-methyl-D-erythritol + ADP + H+ in the cytosol. 4-(cytidine 5'-diphospho)-2-C-methyl-D-erythritol kinase (EC 2.7.1.148), encoded by POLKBP_00399. Rhea 18437, 18438; KEGG R05634; MetaNetX MNXR96558.
- 2-phospho-4-(cytidine 5'-diphospho)-2-C-methyl-D-erythritol => 2-C-methyl-D-erythritol 2,4-cyclodiphosphate + CMP in the cytosol. 2-C-methyl-D-erythritol 2,4-cyclodiphosphate synthase (EC 4.6.1.12), encoded by POLKBP_01089. Rhea 23864, 23865; KEGG R05637; MetaNetX MNXR101424.
- 2-C-methyl-D-erythritol 2,4-cyclodiphosphate + NADH => 1-hydroxy-2-methyl-2-(E)-butenyl 4-diphosphate + H2O + NAD+ in the cytosol. 2C-methyl-D-erythritol 2,4 cyclodiphosphate dehydratase, encoded by POLKBP_01140. MetaNetX MNXR101448.
- 1-hydroxy-2-methyl-2-(E)-butenyl 4-diphosphate + H+ + NADH => Dimethylallyl diphosphate + H2O + NAD+ in the cytosol. 1-hydroxy-2-methyl-2-(E)-butenyl 4-diphosphate reductase (dmpp) (EC 1.17.1.2), encoded by POLKBP_00791 or POLKBP_01247. MetaNetX MNXR97524.
- Dimethylallyl diphosphate + Isopentenyl diphosphate => Geranyl diphosphate + Diphosphate in the cytosol. Dimethylallyltranstransferase (EC 2.5.1.1), encoded by POLKBP_02298. Rhea 22408, 22409; KEGG R01658; MetaNetX MNXR97512.
- Geranyl diphosphate + Isopentenyl diphosphate => Farnesyl diphosphate + Diphosphate in the cytosol. Geranyltranstransferase (EC 2.5.1.10), encoded by POLKBP_02298. Rhea 19361, 19362; KEGG R02003; MetaNetX MNXR99634.
- Farnesyl diphosphate + H2O + Protoheme => Heme O C49H56FeN4O5 + Diphosphate in the cytosol. Heme O synthase (EC 2.5.1.-), encoded by POLKBP_00026. Rhea 28070, 28071; KEGG R07411; MetaNetX MNXR100596.
- Farnesyl diphosphate + 5 Isopentenyl diphosphate => All-trans-Octaprenyl diphosphate + 5 Diphosphate in the cytosol. Octaprenyl pyrophosphate synthase (EC 2.5.1.90), encoded by POLKBP_00686. Rhea 27798, 27799; KEGG R09248; MetaNetX MNXR102153.
- 1,4-Dihydroxy-2-naphthoate + All-trans-Octaprenyl diphosphate => 2-Demethylmenaquinone 8 + CO2 + H+ + Diphosphate in the cytosol. 1,4-dihydroxy-2-naphthoate octaprenyltransferase, no gene assigned. MetaNetX MNXR97406.
- 2-Demethylmenaquinone 8 + S-Adenosyl-L-methionine => S-Adenosyl-L-homocysteine + H+ + Menaquinone 8 in the cytosol. S-adenosylmethione:2-demethylmenaquinone methyltransferase, encoded by POLKBP_02884. MetaNetX MNXR95823.
- 4-Hydroxybenzoate + All-trans-Octaprenyl diphosphate => 3-Octaprenyl-4-hydroxybenzoate + Diphosphate in the cytosol. Hydroxybenzoate octaprenyltransferase (EC 2.5.1.39), encoded by POLKBP_03210. Rhea 27782, 27783; KEGG R05615; MetaNetX MNXR100566.
- 3-Octaprenyl-4-hydroxybenzoate + H+ => 2-Octaprenylphenol + CO2 in the cytosol. Octaprenyl-hydroxybenzoate decarboxylase (EC 4.1.1.98), no gene assigned. Rhea 27778, 27779; KEGG R04986; MetaNetX MNXR102201.
- 2-Octaprenylphenol + 0.5 O2 => 2-Octaprenyl-6-hydroxyphenol in the cytosol. 2-Octaprenylphenol hydroxylase, encoded by POLKBP_03669. MetaNetX MNXR102203.
- 2-Octaprenylphenol + H+ + NADPH + O2 => 2-Octaprenyl-6-hydroxyphenol + H2O + NADP+ in the cytosol. 2-Octaprenylphenol hydroxylase (NADPH), encoded by POLKBP_00875.
- 1-hydroxy-2-methyl-2-(E)-butenyl 4-diphosphate + H+ + NADH => H2O + Isopentenyl diphosphate + NAD+ in the cytosol. 1-hydroxy-2-methyl-2-(E)-butenyl 4-diphosphate reductase (ipdp) (EC 1.17.1.2), encoded by POLKBP_00791 or POLKBP_01247. MetaNetX MNXR100874.
- 1-deoxy-D-xylulose 5-phosphate + NAD+ + O-Phospho-4-hydroxy-L-threonine => CO2 + 2 H2O + H+ + NADH + Pyridoxine 5'-phosphate + Phosphate in the cytosol. Pyridoxine 5'-phosphate synthase, encoded by POLKBP_03459 or (POLKBP_00349 and POLKBP_03459). MetaNetX MNXR102439.
- O2 + Pyridoxine 5'-phosphate => Hydrogen peroxide + Pyridoxal 5'-phosphate in the cytosol. Pyridoxine 5'-phosphate oxidase (EC 1.4.3.5), encoded by POLKBP_02453. Rhea 15149, 15150; KEGG R00278; MetaNetX MNXR102438.
- D-Alanine + Pyridoxal 5'-phosphate => Pyridoxamine 5'-phosphate + Pyruvate in the cytosol. D-alanine transaminase, encoded by POLKBP_00268. Rhea 28562, 28563; KEGG R01147; MetaNetX MNXR95697.
- H2O + O2 + Pyridoxamine 5'-phosphate => Hydrogen peroxide + Ammonium + Pyridoxal 5'-phosphate in the cytosol. Pyridoxamine 5'-phosphate oxidase (EC 1.4.3.5), encoded by POLKBP_02453. Rhea 15817, 15818; KEGG R00277; MetaNetX MNXR103355.
- L-Alanine + Pyridoxal 5'-phosphate => Pyridoxamine 5'-phosphate + Pyruvate in the cytosol. Alanine transaminase, encoded by POLKBP_00268. Rhea 30023, 30024; MetaNetX MNXR95699.
- Glyceraldehyde 3-phosphate + L-Glutamine + D-Ribulose 5-phosphate <=> L-Glutamate + 3 H2O + H+ + Phosphate + Pyridoxal 5'-phosphate in the cytosol. Pyridoxal 5-phosphate synthase (EC 4.3.3.6), no gene assigned. KEGG R07456; MetaNetX MNXR103369.
- ATP + L-Cysteine + L-Glutamate => ADP + Gamma-L-Glutamyl-L-cysteine + H+ + Phosphate in the cytosol. Gamma-glutamylcysteine synthetase (EC 6.3.2.2), encoded by POLKBP_02818. Rhea 13285, 13286; KEGG R00894; MetaNetX MNXR100074.
- ATP + Gamma-L-Glutamyl-L-cysteine + Glycine => ADP + Reduced glutathione + H+ + Phosphate in the cytosol. Glutathione synthetase (EC 6.3.2.3), encoded by POLKBP_02510. Rhea 13557, 13558; KEGG R00497; MetaNetX MNXR100450.
- Formaldehyde + Reduced glutathione <=> Hydroxymethylglutathione in the cytosol. Formaldehyde glutathione ligase (spontaneous) (EC 4.4.1.22), spontaneous (no gene). Rhea 22488, 22489; KEGG R06982; MetaNetX MNXR99239.
- Hydroxymethylglutathione + NAD+ <=> S-Formylglutathione + H+ + NADH in the cytosol. Formaldehyde dehydrogenase (EC 1.1.1.284), encoded by POLKBP_02799. Rhea 19985, 19986; KEGG R06983; MetaNetX MNXR99237.
- S-Formylglutathione + H2O => Formate + Reduced glutathione + H+ in the cytosol. S-Formylglutathione hydralase (EC 3.1.2.12), encoded by POLKBP_02798. Rhea 14961, 14962; KEGG R00527; MetaNetX MNXR104357.
- Oxidized glutathione + H+ + NADPH <=> 2 Reduced glutathione + NADP+ in the cytosol. Glutathione oxidoreductase (EC 1.8.1.7), encoded by POLKBP_01659 or POLKBP_02282 or POLKBP_03280. Rhea 11740, 11741; KEGG R00115; MetaNetX MNXR100098.
- ATP + L-Glutamate + TRNA (Glu) => AMP + L-Glutamyl-tRNA(Glu) + Diphosphate in the cytosol. Glutamyl-tRNA synthetase (EC 6.1.1.17, 6.1.1.24), encoded by POLKBP_00861 or POLKBP_02138. KEGG R05578; MetaNetX MNXR100295.
- L-Glutamyl-tRNA(Glu) + H+ + NADPH => L-Glutamate 1-semialdehyde + NADP+ + TRNA (Glu) in the cytosol. Glutamyl-tRNA reductase (EC 1.2.1.70), encoded by POLKBP_00396. KEGG R04109; MetaNetX MNXR100294.
- L-Glutamate 1-semialdehyde <=> 5-Amino-4-oxopentanoate in the cytosol. Glutamate-1-semialdehyde aminotransferase (EC 5.4.3.8), encoded by POLKBP_02710. Rhea 14265, 14266; KEGG R02272; MetaNetX MNXR99850.
- 2 5-Amino-4-oxopentanoate => 2 H2O + H+ + Porphobilinogen in the cytosol. Porphobilinogen synthase (EC 4.2.1.24), encoded by POLKBP_03251. Rhea 24064, 24065; KEGG R00036; MetaNetX MNXR103095.
- H2O + 4 Porphobilinogen => Hydroxymethylbilane + 4 Ammonium in the cytosol. Hydroxymethylbilane synthase (EC 2.5.1.61, 4.3.1.8), encoded by POLKBP_02950. Rhea 13185, 13186; KEGG R00084; MetaNetX MNXR100658.
- Hydroxymethylbilane => H2O + Uroporphyrinogen III in the cytosol. Uroporphyrinogen-III synthase (EC 4.2.1.75), encoded by POLKBP_03593. Rhea 18965, 18966; KEGG R03165; MetaNetX MNXR105139.
- 2 S-Adenosyl-L-methionine + Uroporphyrinogen III => 2 S-Adenosyl-L-homocysteine + Dihydrosirohydrochlorin + H+ in the cytosol. Uroporphyrinogen methyltransferase (EC 2.1.1.107), encoded by POLKBP_00282. Rhea 32459, 32460; KEGG R03194; MetaNetX MNXR105137.
- Dihydrosirohydrochlorin + NAD+ => H+ + NADH + Sirohydrochlorin in the cytosol. Sirohydrochlorin dehydrogenase (NAD) (EC 1.3.1.76), no gene assigned. Rhea 15613, 15614; KEGG R03947; MetaNetX MNXR104373.
- Fe2+ + Sirohydrochlorin => 3 H+ + Siroheme in the cytosol. Sirohydrochlorin ferrochelatase (EC 4.99.1.4), no gene assigned. Rhea 24360, 24361; KEGG R02864; MetaNetX MNXR104375.
- 4 H+ + Uroporphyrinogen III => 4 CO2 + Coproporphyrinogen III in the cytosol. Uroporphyrinogen decarboxylase (uroporphyrinogen III) (EC 4.1.1.37), encoded by POLKBP_02459. Rhea 19865, 19866; KEGG R03197; MetaNetX MNXR105140.
- Coproporphyrinogen III + 2 H+ + O2 => 2 CO2 + 2 H2O + Protoporphyrinogen IX in the cytosol. Coproporphyrinogen oxidase (O2 required) (EC 1.3.3.3), encoded by POLKBP_03317. Rhea 18257, 18258; KEGG R03220; MetaNetX MNXR96880.
- 1.5 O2 + Protoporphyrinogen IX => 3 H2O + Protoporphyrin in the cytosol. Protoporphyrinogen oxidase (aerobic) (EC 1.3.3.4), encoded by POLKBP_00369 or POLKBP_00899. MetaNetX MNXR103128.
- Fe2+ + Protoporphyrin => 2 H+ + Protoheme in the cytosol. Ferrochelatase (EC 4.99.1.1), encoded by POLKBP_03385. Rhea 22584, 22585; KEGG R00310; MetaNetX MNXR99471.
- 2 S-Adenosyl-L-methionine + Coproporphyrinogen III => 2 CO2 + 2 5'-Deoxyadenosine + 2 L-Methionine + Protoporphyrinogen IX in the cytosol. Oxygen Independent coproporphyrinogen-III oxidase (EC 1.3.98.3, 1.3.99.22), encoded by POLKBP_01063 or POLKBP_02694. Rhea 15425, 15426; KEGG R06895; MetaNetX MNXR96881.
- 5'-Deoxyadenosine + H2O => 5'-deoxyribose + Adenine in the cytosol. 5'-deoxyadenosine nuclosidase, no gene assigned. Rhea 29859, 29860; MetaNetX MNXR95069.
- L-Glutamate + 2-Oxo-3-hydroxy-4-phosphobutanoate <=> 2-Oxoglutarate + O-Phospho-4-hydroxy-L-threonine in the cytosol. O-Phospho-4-hydroxy-L-threonine:2-oxoglutarate aminotransferase (EC 2.6.1.52), encoded by POLKBP_01931. Rhea 16573, 16574; KEGG R05085; MetaNetX MNXR102169.
- H2O + O-Phospho-4-hydroxy-L-threonine => 4-Hydroxy-L-threonine + Phosphate in the cytosol. 4-Hydroxy-L-threonine synthase (EC 4.2.3.1), encoded by POLKBP_01301. Rhea 30659, 30660; KEGG R05086; MetaNetX MNXR95024.
- 4-Hydroxy-L-threonine + ATP => ADP + H+ + O-Phospho-4-hydroxy-L-threonine in the cytosol. 4-Hydroxy-L-threonine kinase (EC 2.7.1), encoded by POLKBP_01300. Rhea 28787, 28788; MetaNetX MNXR95023.
- ATP + L-Cysteine + 1-deoxy-D-xylulose 5-phosphate + L-Tyrosine => 4-Hydroxy-benzyl alcohol + 4-Methyl-5-(2-phosphoethyl)-thiazole + L-Alanine + AMP + CO2 + H2O + H+ + Diphosphate in the cytosol. Thiazole phosphate synthesis, encoded by POLKBP_00277 or POLKBP_00675 or POLKBP_02033 or (POLKBP_02623 and POLKBP_02624). MetaNetX MNXR104858.
- 2-Methyl-4-amino-5-hydroxymethylpyrimidine diphosphate + 4-Methyl-5-(2-phosphoethyl)-thiazole + H+ => Diphosphate + Thiamin monophosphate in the cytosol. Thiamine-phosphate diphosphorylase (EC 2.5.1.3), encoded by POLKBP_01122 or POLKBP_02709. Rhea 22328, 22329; KEGG R03223; MetaNetX MNXR104908.
- ATP + Thiamin monophosphate => ADP + Thiamine diphosphate in the cytosol. Thiamine-phosphate kinase (EC 2.7.4.16), encoded by POLKBP_00277. Rhea 15913, 15914; KEGG R00617; MetaNetX MNXR104907.
- H2O + Thiamine diphosphate => H+ + Phosphate + Thiamin monophosphate in the cytosol. Thiamin pyrophosphatase (EC 3.6.1.-, 3.6.1.15), encoded by POLKBP_01451 or POLKBP_02693. Rhea 27998, 27999; KEGG R00615; MetaNetX MNXR104756.
- 2 H2O + Thiamine diphosphate => H+ + 2 Phosphate + Thiamin in the cytosol. Acidphosphatase (EC 3.1.3.2), encoded by POLKBP_01173. MetaNetX MNXR138860.
- 2-Demethylmenaquinol 8 + S-Adenosyl-L-methionine => S-Adenosyl-L-homocysteine + H+ + Menaquinol 8 in the cytosol. S-adenosylmethione:2-demthylmenaquinole methyltransferase (menaquinone 8) (EC 2.1.1.163), encoded by POLKBP_02884. Rhea 30063, 30064; MetaNetX MNXR95819.
- 5-amino-1-(5-phospho-D-ribosyl)imidazole + H2O + NAD+ => 4-Amino-2-methyl-5-phosphomethylpyrimidine + 2 Formate + 3 H+ + NADH in the cytosol. 4-amino-2-methyl-5-phosphomethylpyrimidine synthetase, encoded by POLKBP_02741. MetaNetX MNXR142626.
- 4-Amino-2-methyl-5-phosphomethylpyrimidine + ATP => 2-Methyl-4-amino-5-hydroxymethylpyrimidine diphosphate + ADP in the cytosol. Phosphomethylpyrimidine kinase (EC 2.7.4.7), encoded by POLKBP_01122. MetaNetX MNXR143305.
- 2-Methyl-4-amino-5-hydroxymethylpyrimidine diphosphate + H2O => 4-Amino-2-methyl-5-phosphomethylpyrimidine + H+ + Phosphate in the cytosol. 2-Methyl-4-amino-5-hydroxymethylpyrimidine diphosphatase, encoded by POLKBP_01451. MetaNetX MNXR142616.
- L-Aspartate + H+ => Beta-Alanine + CO2 in the cytosol. Aspartate 1-decarboxylase (EC 4.1.1.11, 4.1.1.15), encoded by POLKBP_01136. Rhea 19497, 19498; KEGG R00489; MetaNetX MNXR96077.
- Beta-Alanine + ATP + (R)-Pantoate => AMP + H+ + (R)-Pantothenate + Diphosphate in the cytosol. Pantothenate synthase (EC 6.3.2.1), encoded by POLKBP_01135. Rhea 10912, 10913; KEGG R02473; MetaNetX MNXR102345.
- ATP + (R)-Pantothenate => D-4'-Phosphopantothenate + ADP + H+ in the cytosol. Pantothenate kinase (EC 2.7.1.33), encoded by POLKBP_03772. Rhea 16373, 16374; KEGG R03018; MetaNetX MNXR103050.
- D-4'-Phosphopantothenate + CTP + L-Cysteine => N-((R)-4-Phosphopantothenoyl)-L-cysteine + CMP + H+ + Diphosphate in the cytosol. Phosphopantothenate-cysteine ligase (EC 6.3.2.5), encoded by POLKBP_03837. Rhea 19397, 19398; KEGG R04231; MetaNetX MNXR103119.
- N-((R)-4-Phosphopantothenoyl)-L-cysteine + H+ => CO2 + Pantetheine 4'-phosphate in the cytosol. Phosphopantothenoylcysteine decarboxylase (EC 4.1.1.36), encoded by POLKBP_03837. Rhea 16793, 16794; KEGG R03269; MetaNetX MNXR103098.
- ATP + H+ + Pantetheine 4'-phosphate => Dephospho-CoA + Diphosphate in the cytosol. Pantetheine-phosphate adenylyltransferase (EC 2.7.7.3), encoded by POLKBP_01165. Rhea 19801, 19802; KEGG R03035; MetaNetX MNXR95892.
- ATP + Dephospho-CoA => ADP + CoA + H+ in the cytosol. Dephospho-CoA kinase (EC 2.7.1.24), encoded by POLKBP_02610. Rhea 18245, 18246; KEGG R00130; MetaNetX MNXR97762.
- Dethiobiotin + 2 Sulfur <=> Biotin + Hydrogen sulfide in the cytosol. Biotin synthase (EC 2.8.1.6), encoded by POLKBP_03225. MetaNetX MNXR138148.
- S-Adenosyl-L-methionine + Dethiobiotin + Sulfur => Biotin + 5'-Deoxyadenosine + H+ + L-Methionine in the cytosol. Biotin synthase (EC 2.8.1.6), encoded by POLKBP_03225. MetaNetX MNXR138149.
- D-Ribulose 5-phosphate => 3,4-dihydroxy-2-butanone 4-phosphate + Formate in the cytosol. 3,4-Dihydroxy-2-butanone-4-phosphate synthase (EC 4.1.99.12), encoded by POLKBP_00274 or POLKBP_02998. KEGG R07281; MetaNetX MNXR97178.
- 4-(1-D-Ribitylamino)-5-aminouracil + 3,4-dihydroxy-2-butanone 4-phosphate => 6,7-Dimethyl-8-(1-D-ribityl)lumazine + 2 H2O + Phosphate in the cytosol. Riboflavin synthase (EC 2.5.1.78, 2.5.1.9), encoded by POLKBP_00273 or POLKBP_00275. KEGG R04457; MetaNetX MNXR97501.
- 2 6,7-Dimethyl-8-(1-D-ribityl)lumazine => 4-(1-D-Ribitylamino)-5-aminouracil + Riboflavin C17H20N4O6 in the cytosol. Riboflavin synthase (EC 2.5.1.9), encoded by POLKBP_00273 or POLKBP_00275. Rhea 20772, 20773; KEGG R00066; MetaNetX MNXR103430.
- ATP + Riboflavin C17H20N4O6 => ADP + FMN C17H19N4O9P + H+ in the cytosol. Riboflavin kinase (EC 2.7.1.26), encoded by POLKBP_00788. Rhea 14357, 14358; KEGG R00549; MetaNetX MNXR103429.
- ATP + FMN C17H19N4O9P + H+ => FAD + Diphosphate in the cytosol. FMN adenylyltransferase (EC 2.7.7.2), encoded by POLKBP_00788. Rhea 17237, 17238; KEGG R00161; MetaNetX MNXR95501.
- FMN C17H19N4O9P + H+ + NADH => Reduced FMN + NAD+ in the cytosol. FMN reductase (EC 1.5.1.-, 1.5.1.36, 1.5.1.39, 1.5.1.41, 1.5.1.42), no gene assigned. Rhea 21620, 21621; KEGG R05705; MetaNetX MNXR99607.
- 2,3-dihydroxybenzoylserine + H2O => 2,3-Dihydroxybenzoate + L-Serine in the cytosol. 2 3 dihydroxybenzoylserine hydrolase, no gene assigned. MetaNetX MNXR97370.
- 2,3-Dihydro-2,3-dihydroxybenzoate + NAD+ <=> 2,3-Dihydroxybenzoate + H+ + NADH in the cytosol. 2,3-dihydro-2,3-dihydroxybenzoate dehydrogenase (EC 1.3.1.28), encoded by POLKBP_01767 or POLKBP_03294. Rhea 23824, 23825; KEGG R01505; MetaNetX MNXR97368.
- 2,3-Dihydroxybenzoate + ATP + H+ => (2,3-Dihydroxybenzoyl)adenylate + Diphosphate in the cytosol. 2,3-dihydroxybenzoate adenylate synthase (EC 2.7.7.58), encoded by POLKBP_01771. Rhea 20229, 20230; KEGG R01504; MetaNetX MNXR97369.
- 3 (2,3-Dihydroxybenzoyl)adenylate + 3 L-seryl-AMP => 6 AMP + Enterochelin + 10 H+ in the cytosol. Enterochelin synthase, no gene assigned. Rhea 28566, 28567; MetaNetX MNXR97933.
- ATP + H+ + L-Serine <=> Diphosphate + L-seryl-AMP in the cytosol. (L-seryl)adenylate synthase, encoded by POLKBP_01768. Rhea 28570, 28571; MetaNetX MNXR104332.
- ATP + 1-deoxy-D-xylulose => ADP + 1-deoxy-D-xylulose 5-phosphate + H+ in the cytosol. 1-Deoxy-D-xylulose kinase (EC 2.7.1), encoded by POLKBP_01620. Rhea 27990, 27991; MetaNetX MNXR97832.
- D-Erythrose 4-phosphate + H2O + NAD+ <=> 4-Phospho-D-erythronate + 2 H+ + NADH in the cytosol. Erythrose 4-phosphate dehydrogenase (EC 1.2.1.72), encoded by POLKBP_02651. Rhea 12056, 12057; KEGG R01825; MetaNetX MNXR97842.
- ATP + GDP => AMP + H+ + Guanosine 3',5'-bis(diphosphate) in the cytosol. GDP diphosphokinase (EC 2.7.6.5), encoded by POLKBP_02519 or POLKBP_02687. Rhea 28098, 28099; MetaNetX MNXR100088.
- H2O + Guanosine 3',5'-bis(diphosphate) => GDP + Diphosphate in the cytosol. Guanosine-3',5'-bis(diphosphate) 3'-diphosphatase (EC 3.1.7.2), encoded by POLKBP_02687. Rhea 14253, 14254; KEGG R00336; MetaNetX MNXR103109.
- Reduced glutathione + H2O => Cys Gly + L-Glutamate in the periplasm. Glutathione hydralase (periplasmic) (EC 3.4.19.13), encoded by POLKBP_01168. Rhea 28807, 28808; KEGG R00494; MetaNetX MNXR100136.
- GTP + H2O => 2-Amino-4-hydroxy-6-(erythro-1,2,3-trihydroxypropyl)dihydropteridine triphosphate + Formate + H+ in the cytosol. GTP cyclohydrolase I (EC 3.5.4.16), encoded by POLKBP_03409. Rhea 17473, 17474; KEGG R00424; MetaNetX MNXR100453.
- 2-Amino-4-hydroxy-6-(erythro-1,2,3-trihydroxypropyl)dihydropteridine triphosphate + H2O => Dihydroneopterin monophosphate + H+ + Diphosphate in the cytosol. Dihydroneopterin triphosphate pyrophosphatase (EC 3.6.1.67), encoded by POLKBP_00306 or POLKBP_02523 or POLKBP_03131. Rhea 25302, 25303; KEGG R04638; MetaNetX MNXR97680.
- Dihydroneopterin monophosphate + H2O => Dihydroneopterin + Phosphate in the cytosol. Dihydroneopterin monophosphate dephosphorylase (EC 3.6.1.-), encoded by POLKBP_02523 or POLKBP_03131. Rhea 25306, 25307; KEGG R04621; MetaNetX MNXR126238.
- Dihydroneopterin <=> 6-hydroxymethyl dihydropterin + Glycolaldehyde in the cytosol. Dihydroneopterin aldolase reversible (EC 4.1.2.25), encoded by POLKBP_00037. Rhea 10540, 10541; KEGG R03504; MetaNetX MNXR125603.
- 6-hydroxymethyl dihydropterin + ATP => 6-hydroxymethyl-dihydropterin pyrophosphate + AMP + H+ in the cytosol. 6-hydroxymethyl-dihydropterin pyrophosphokinase (EC 2.7.6.3), encoded by POLKBP_01133. Rhea 11412, 11413; KEGG R03503; MetaNetX MNXR100694.
- GTP + 3 H2O => 2,5-Diamino-6-(ribosylamino)-4-(3H)-pyrimidinone 5'-phosphate + Formate + 2 H+ + Diphosphate in the cytosol. GTP cyclohydrolase II (25drapp) (EC 3.5.4.25), encoded by POLKBP_00274 or POLKBP_02998. Rhea 23704, 23705; KEGG R00425; MetaNetX MNXR100455.
- 2,5-Diamino-6-(ribosylamino)-4-(3H)-pyrimidinone 5'-phosphate + H2O + H+ => 5-Amino-6-(5'-phosphoribosylamino)uracil + Ammonium in the cytosol. Diaminohydroxyphosphoribosylaminopryrimidine deaminase (25drapp) (EC 3.5.4.26), encoded by POLKBP_00271. Rhea 21868, 21869; KEGG R03459; MetaNetX MNXR97435.
- 5-Amino-6-(5'-phosphoribosylamino)uracil + H+ + NADPH => 5-Amino-6-(5'-phosphoribitylamino)uracil + NADP+ in the cytosol. 5-amino-6-(5-phosphoribosylamino)uracil reductase (EC 1.1.1.193), encoded by POLKBP_00271. Rhea 17845, 17846; KEGG R03458; MetaNetX MNXR95898.
- 5-Amino-6-(5'-phosphoribitylamino)uracil + H2O => 4-(1-D-Ribitylamino)-5-aminouracil + Phosphate in the cytosol. Pyrimidine phosphatase (EC 3.1.3.-, 3.1.3.104), encoded by POLKBP_03099 or POLKBP_03561 or POLKBP_03801. Rhea 25197, 25198; KEGG R07280; MetaNetX MNXR96145.
- ATP + GTP => AMP + Guanosine 3'-diphosphate 5'-triphosphate + H+ in the cytosol. GTP diphosphokinase (EC 2.7.6.5), encoded by POLKBP_02519 or POLKBP_03712. Rhea 22088, 22089; KEGG R00429; MetaNetX MNXR100457.
- Guanosine 3'-diphosphate 5'-triphosphate + H2O => GTP + Diphosphate in the cytosol. Guanosine 3'-diphosphate 5'-triphosphate 3'-diphosphatase (EC 3.1.7.2), encoded by POLKBP_02687. Rhea 33055, 33056; MetaNetX MNXR100094.
- Guanosine 3'-diphosphate 5'-triphosphate + H2O => H+ + Phosphate + Guanosine 3',5'-bis(diphosphate) in the cytosol. Guanosine-5'-triphosphate,3'-diphosphate diphosphatase (EC 3.6.1.11, 3.6.1.40), encoded by POLKBP_00489. Rhea 13073, 13074; KEGG R03409; MetaNetX MNXR100099.
- 4-Amino-5-hydroxymethyl-2-methylpyrimidine + ATP => 4-Amino-2-methyl-5-phosphomethylpyrimidine + ADP + H+ in the cytosol. Hydroxymethylpyrimidine kinase (ATP) (EC 2.7.1.49), encoded by POLKBP_01122 or POLKBP_01207. MetaNetX MNXR143164.
- Chorismate <=> Isochorismate in the cytosol. Isochorismate synthase (EC 5.4.4.2), encoded by POLKBP_01772. Rhea 18985, 18986; KEGG R01717; MetaNetX MNXR100784.
- H2O + Isochorismate => 2,3-Dihydro-2,3-dihydroxybenzoate + Pyruvate in the cytosol. Isochorismatase (EC 3.3.2.1), encoded by POLKBP_01770 or POLKBP_01788. Rhea 11112, 11113; KEGG R03037; MetaNetX MNXR100785.
- ATP + L-Threonine => ADP + H+ + L-Threonine O-3-phosphate in the cytosol. L threonine kinase (EC 2.7.1.177), encoded by POLKBP_03515. Rhea 33707, 33708; KEGG R06531; MetaNetX MNXR101251.
- 3-Methyl-2-oxobutanoate + H2O + 5,10-Methylenetetrahydrofolate => 2-Dehydropantoate + 5,6,7,8-Tetrahydrofolate in the cytosol. 3-methyl-2-oxobutanoate hydroxymethyltransferase (EC 2.1.2.11), encoded by POLKBP_01134. Rhea 11824, 11825; KEGG R01226; MetaNetX MNXR101702.
- 2-Dehydropantoate + H+ + NADPH => NADP+ + (R)-Pantoate in the cytosol. 2-dehydropantoate 2-reductase (EC 1.1.1.169), encoded by POLKBP_02744 or POLKBP_03272. Rhea 16233, 16234; KEGG R02472; MetaNetX MNXR97779.
- H2O + NAD+ => AMP + 2 H+ + NMN in the cytosol. NAD diphosphatase (EC 3.6.1.22, 3.6.1.9), encoded by POLKBP_00869 or POLKBP_01974 or POLKBP_03119. Rhea 11800, 11801; KEGG R00103; MetaNetX MNXR101861.
- ATP + H+ + NMN => NAD+ + Diphosphate in the cytosol. Nicotinamide-nucleotide adenylyltransferase (EC 2.7.7.1, 2.7.7.18), encoded by POLKBP_02312. Rhea 21360, 21361; KEGG R00137; MetaNetX MNXR95841.
- H2O + NMN => Ammonium + Nicotinate D-ribonucleotide in the cytosol. Nicotinamide-nucleotide amidase (EC 3.5.1.42), encoded by POLKBP_01106. Rhea 12400, 12401; KEGG R02322; MetaNetX MNXR101969.
- ATP + NAD+ => ADP + H+ + NADP+ in the cytosol. NAD kinase (EC 2.7.1.23), encoded by POLKBP_01994. Rhea 18629, 18630; KEGG R00104; MetaNetX MNXR101882.
- ATP + Deamino-NAD+ + Ammonium => AMP + H+ + NAD+ + Diphosphate in the cytosol. NAD synthase (nh3) (EC 6.3.1.5, 6.3.5.1), encoded by POLKBP_02583. Rhea 21188, 21189; KEGG R00189; MetaNetX MNXR101897.
- H2O + NMN => Phosphate + N Ribosylnicotinamide in the extracellular space. Nmn hydrolysis (EC 3.1.3.-, 3.1.3.5), encoded by POLKBP_00170. Rhea 30815, 30816; KEGG R02323; MetaNetX MNXR101970.
- H2O + Nicotinamide => Nicotinate + Ammonium in the cytosol. Nicotinamidase (EC 3.5.1.19), encoded by POLKBP_03057 or POLKBP_03738. Rhea 14545, 14546; KEGG R01268; MetaNetX MNXR101977.
- ATP + Pyridoxamine => ADP + H+ + Pyridoxamine 5'-phosphate in the cytosol. Pyridoxamine kinase (EC 2.7.1.35), encoded by POLKBP_01207. Rhea 25104, 25105; KEGG R02493; MetaNetX MNXR103357.
- ATP + Pyridoxal => ADP + H+ + Pyridoxal 5'-phosphate in the cytosol. Pyridoxal kinase (EC 2.7.1.35), encoded by POLKBP_01207. Rhea 10224, 10225; KEGG R00174; MetaNetX MNXR103361.
- ATP + Pyridoxine => ADP + H+ + Pyridoxine 5'-phosphate in the cytosol. Pyridoxine kinase (EC 2.7.1.35), encoded by POLKBP_01207. Rhea 25108, 25109; KEGG R01909; MetaNetX MNXR103362.
- 2-Succinyl-6-hydroxy-2,4-cyclohexadiene-1-carboxylate => H2O + O-Succinylbenzoate in the cytosol. O-succinylbenzoate-CoA synthase (EC 4.2.1.113), encoded by POLKBP_00047. Rhea 10196, 10197; KEGG R04031; MetaNetX MNXR108605.
- ATP + CoA + O-Succinylbenzoate => AMP + Diphosphate + O-Succinylbenzoyl-CoA in the cytosol. O-succinylbenzoate-CoA ligase (EC 6.2.1.26), no gene assigned. Rhea 17009, 17010; KEGG R04030; MetaNetX MNXR104612.
- O-Succinylbenzoyl-CoA => CoA + 1,4-Dihydroxy-2-naphthoate in the cytosol. Naphthoate synthase (EC 4.1.3.36), encoded by POLKBP_03756. Rhea 15525, 15526; KEGG R04150; MetaNetX MNXR102012.